One subsystem of 1114_or_mb1_mdr_rdr_dp_mb2_lib_bz_fix (JorgeAEP/JorgeEspejel_MasterThesis), a genome-scale metabolic model of an organism or community that the file does not name: 4 reactions and 5 genes.
The model file names no subsystems; reactions are grouped by the subsystem or pathway that their identifiers have in BiGG, VMH, KEGG or MetaCyc, so a group may be only a fragment of its pathway.

1. DCMP deaminase, EC 3.5.4.12
   DCMP + H2O + H+ => DUMP + Ammonium  (cytosol)
   Genes: OCMEHE_01826

2. DCTP deaminase, EC 3.5.4.13
   CTP + H2O + H+ => Ammonium + UTP  (cytosol)
   Genes: OCMEHE_00962

3. Dihydropyrimidinase, EC 3.5.2.2
   5,6-dihydrouracil + H2O => N-Carbamoyl-beta-alanine + H+  (cytosol)
   Genes: OCMEHE_01972

4. Beta-ureidopropionase, EC 3.5.1.6
   N-Carbamoyl-beta-alanine + H2O + 2 H+ => Beta-Alanine + CO2 + Ammonium  (cytosol)
   Genes: OCMEHE_00139 or OCMEHE_01971

Subsystem: Pyrimidine metabolism